Nucleotide metabolism - Capnocytophaga stomatis
KEGG pathway csto01232
Organism: Capnocytophaga stomatis (Prokaryotes > Bacteria > Bacteroidota > Capnocytophaga)
The steps and any description are KEGG's general ones. This genome's genes are matched to them by orthology.
Class: Pathway map

[Deoxyribonucleotide biosynthesis, ADP/GDP/CDP/UDP => dATP/dGTP/dCTP/dUTP (module M00053, complete in this genome)]
Step 1: ADP => dADP. dADP + Thioredoxin disulfide + H2O <=> Thioredoxin + ADP (R02017, EC 1.17.4.1). Catalysed by ribonucleoside-diphosphate reductase alpha chain: CGC58_02000; ribonucleoside-diphosphate reductase beta chain: CGC58_10400.
Step 2: dADP <=> dATP. ATP + dADP <=> ADP + dATP (R01137, EC 2.7.4.6). Catalysed by nucleoside-diphosphate kinase: CGC58_04320.
Step 3: New starting compound: GDP => dGDP. dGDP + Thioredoxin disulfide + H2O <=> GDP + Thioredoxin (R02019, EC 1.17.4.1). Catalysed by ribonucleoside-diphosphate reductase alpha chain: CGC58_02000; ribonucleoside-diphosphate reductase beta chain: CGC58_10400.
Step 4: dGDP <=> dGTP. ATP + dGDP <=> ADP + dGTP (R01857, EC 2.7.4.6). Catalysed by nucleoside-diphosphate kinase: CGC58_04320.
Step 5: New starting compound: CDP => dCDP. dCDP + Thioredoxin disulfide + H2O <=> Thioredoxin + CDP (R02024, EC 1.17.4.1). Catalysed by ribonucleoside-diphosphate reductase alpha chain: CGC58_02000; ribonucleoside-diphosphate reductase beta chain: CGC58_10400.
Step 6: dCDP <=> dCTP. ATP + dCDP <=> ADP + dCTP (R02326, EC 2.7.4.6). Catalysed by nucleoside-diphosphate kinase: CGC58_04320.
Step 7: New starting compound: UDP <=> dUDP. dUDP + Thioredoxin disulfide + H2O <=> Thioredoxin + UDP (R02018, EC 1.17.4.1). Catalysed by ribonucleoside-diphosphate reductase alpha chain: CGC58_02000; ribonucleoside-diphosphate reductase beta chain: CGC58_10400.
Step 8: dUDP <=> dUTP. ATP + dUDP <=> ADP + dUTP (R02331, EC 2.7.4.6). Catalysed by nucleoside-diphosphate kinase: CGC58_04320.

[Guanine ribonucleotide biosynthesis, IMP => GDP,GTP (module M00050, complete in this genome)]
Step 1: IMP => Xanthosine 5'-phosphate. IMP + NAD+ + H2O <=> Xanthosine 5'-phosphate + NADH + H+ (R01130, EC 1.1.1.205). Catalysed by IMP dehydrogenase: CGC58_02885.
Step 2: Xanthosine 5'-phosphate => GMP. ATP + Xanthosine 5'-phosphate + Ammonia <=> AMP + Diphosphate + GMP (R01230, EC 6.3.5.2). Catalysed by GMP synthase (glutamine-hydrolysing): CGC58_02365. Alternatively: ATP + Xanthosine 5'-phosphate + L-Glutamine + H2O <=> AMP + Diphosphate + GMP + L-Glutamate (R01231, EC 6.3.5.2). Catalysed by GMP synthase (glutamine-hydrolysing): CGC58_02365.
Step 3: GMP <=> GDP. ATP + GMP <=> ADP + GDP (R00332, EC 2.7.4.8). Catalysed by guanylate kinase: CGC58_01475.
Step 4: GDP <=> GTP. ATP + GDP <=> ADP + GTP (R00330, EC 2.7.4.6). Catalysed by nucleoside-diphosphate kinase: CGC58_04320.

[Pyrimidine ribonucleotide biosynthesis, UMP => UDP/UTP,CDP/CTP (module M00052, complete in this genome)]
Step 1: UMP <=> UDP. ATP + UMP <=> ADP + UDP (R00158, EC 2.7.4.22). Catalysed by uridylate kinase: CGC58_12040.
Step 2: UDP <=> UTP. ATP + UDP <=> ADP + UTP (R00156, EC 2.7.4.6). Catalysed by nucleoside-diphosphate kinase: CGC58_04320.
Step 3: UTP => CTP. ATP + UTP + Ammonia <=> ADP + Orthophosphate + CTP (R00571, EC 6.3.4.2). Catalysed by CTP synthase: CGC58_02940. Alternatively: ATP + UTP + L-Glutamine + H2O <=> ADP + Orthophosphate + CTP + L-Glutamate (R00573, EC 6.3.4.2). Catalysed by CTP synthase: CGC58_02940.
Step 4: CTP <=> CDP. ATP + CDP <=> ADP + CTP (R00570, EC 2.7.4.6). Catalysed by nucleoside-diphosphate kinase: CGC58_04320.

[Adenine ribonucleotide biosynthesis, IMP => ADP,ATP (module M00049, complete in this genome)]
Step 1: IMP => N6-(1,2-Dicarboxyethyl)-AMP. GTP + IMP + L-Aspartate <=> GDP + Orthophosphate + N6-(1,2-Dicarboxyethyl)-AMP (R01135, EC 6.3.4.4). Catalysed by adenylosuccinate synthase: CGC58_00590.
Step 2: N6-(1,2-Dicarboxyethyl)-AMP => AMP. N6-(1,2-Dicarboxyethyl)-AMP <=> Fumarate + AMP (R01083, EC 4.3.2.2). Catalysed by adenylosuccinate lyase: CGC58_08495.
Step 3: AMP <=> ADP. ATP + AMP <=> 2 ADP (R00127, EC 2.7.4.3). Catalysed by adenylate kinase: CGC58_07635.
Step 4: ADP <=> ATP. ATP + NDP <=> ADP + Nucleoside triphosphate (R00331, EC 2.7.4.6). Catalysed by nucleoside-diphosphate kinase: CGC58_04320.

[Pyrimidine deoxyribonucleotide biosynthesis, UDP => dTTP (module M00938, partly present)]
Step 1: UDP <=> dUDP. Reaction R02018 (CGC58_02000, CGC58_10400), as in step 7 of module M00053.
Step 2: dUDP <=> dUTP. Reaction R02331 (CGC58_04320), as in step 8 of module M00053.
Step 3: dUTP => dUMP. dUTP + H2O <=> dUMP + Diphosphate (R02100, EC 3.6.1.23). Catalysed by dUTP diphosphatase: CGC58_05640.
Step 4: dUMP => dTMP. dUMP + 5,10-Methylenetetrahydrofolate <=> Dihydrofolate + dTMP (R02101, EC 2.1.1.45). Catalysed by thymidylate synthase: CGC58_07225.
Step 5: dTMP => dTDP. Reaction R02094. No gene is listed for this step.
Step 6: dTDP <=> dTTP. ATP + dTDP <=> ADP + dTTP (R02093, EC 2.7.4.6). Catalysed by nucleoside-diphosphate kinase: CGC58_04320.

[Guanine ribonucleotide degradation, GMP => Urate (module M00959, partly present)]
Step 1: GMP => Guanosine. GMP + H2O <=> Guanosine + Orthophosphate (R01227, EC 3.1.3.5). Catalysed by 5'-nucleotidase: CGC58_10260; 5'/3'-nucleotidase: CGC58_10510.
Step 2: Guanosine <=> Guanine. Guanosine + Orthophosphate <=> Guanine + alpha-D-Ribose 1-phosphate (R02147, EC 2.4.2.1). Catalysed by purine-nucleoside phosphorylase: CGC58_02180.
Step 3: Guanine => Xanthine. Reaction R01676. No gene is listed for this step.
Step 4: Xanthine => Urate. Reaction R02103 or R02107. No gene is listed for this step.

[Further reactions]
IMP => Inosine. IMP + H2O <=> Inosine + Orthophosphate (R01126, EC 3.1.3.5). Catalysed by 5'-nucleotidase: CGC58_10260; 5'/3'-nucleotidase: CGC58_10510.
AMP => Adenosine. AMP + H2O <=> Adenosine + Orthophosphate (R00183, EC 3.1.3.5). Catalysed by 5'-nucleotidase: CGC58_10260; 5'/3'-nucleotidase: CGC58_10510.
Inosine <=> Hypoxanthine. Inosine + Orthophosphate <=> Hypoxanthine + alpha-D-Ribose 1-phosphate (R01863, EC 2.4.2.1). Catalysed by purine-nucleoside phosphorylase: CGC58_02180.
Adenine <=> AMP. AMP + Diphosphate <=> Adenine + 5-Phospho-alpha-D-ribose 1-diphosphate (R00190, EC 2.4.2.7). Catalysed by adenine phosphoribosyltransferase: CGC58_04325.
dGTP => Deoxyguanosine. dGTP + H2O <=> Deoxyguanosine + Triphosphate (R01856, EC 3.1.5.1). Catalysed by dGTPase: CGC58_08680.
dGMP => Deoxyguanosine. dGMP + H2O <=> Deoxyguanosine + Orthophosphate (R01968, EC 3.1.3.5). Catalysed by 5'-nucleotidase: CGC58_10260; 5'/3'-nucleotidase: CGC58_10510.
Deoxyguanosine <=> Guanine. Deoxyguanosine + Orthophosphate <=> Guanine + 2-Deoxy-D-ribose 1-phosphate (R01969, EC 2.4.2.1). Catalysed by purine-nucleoside phosphorylase: CGC58_02180.
dGMP <=> dGDP. ATP + dGMP <=> ADP + dGDP (R02090, EC 2.7.4.8). Catalysed by guanylate kinase: CGC58_01475.
Uracil => UMP. UMP + Diphosphate <=> Uracil + 5-Phospho-alpha-D-ribose 1-diphosphate (R00966, EC 2.4.2.9). Catalysed by uracil phosphoribosyltransferase: CGC58_03370; pyrimidine operon attenuation protein / uracil phosphoribosyltransferase: CGC58_03810, CGC58_12280.
UMP => Uridine. UMP + H2O <=> Uridine + Orthophosphate (R00963, EC 3.1.3.5). Catalysed by 5'-nucleotidase: CGC58_10260; 5'/3'-nucleotidase: CGC58_10510.
Uridine => UMP. ATP + Uridine <=> ADP + UMP (R00964, EC 2.7.1.48). Catalysed by uridine kinase: CGC58_01555.
Uridine => UMP. GTP + Uridine <=> GDP + UMP (R00968, EC 2.7.1.48). Catalysed by uridine kinase: CGC58_01555.
Uridine <=> Uracil. Uridine + Orthophosphate <=> Uracil + alpha-D-Ribose 1-phosphate (R01876, EC 2.4.2.3). Catalysed by uridine phosphorylase: CGC58_04000.
CMP => Cytidine. CMP + H2O <=> Cytidine + Orthophosphate (R00511, EC 3.1.3.5). Catalysed by 5'-nucleotidase: CGC58_10260; 5'/3'-nucleotidase: CGC58_10510.
Cytidine => CMP. ATP + Cytidine <=> ADP + CMP (R00513, EC 2.7.1.48). Catalysed by uridine kinase: CGC58_01555.
CMP <=> CDP. ATP + CMP <=> ADP + CDP (R00512, EC 2.7.4.25). Catalysed by CMP/dCMP kinase: CGC58_09360.
Cytidine => CMP. GTP + Cytidine <=> GDP + CMP (R00517, EC 2.7.1.48). Catalysed by uridine kinase: CGC58_01555.
Cytidine => Uridine. Cytidine + H2O <=> Uridine + Ammonia (R01878, EC 3.5.4.5). Catalysed by cytidine deaminase: cdd (CGC58_10230).
dCMP => dUMP. dCMP + H2O <=> dUMP + Ammonia (R01663, EC 3.5.4.12). Catalysed by dCMP deaminase: CGC58_10850.
dUMP => Deoxyuridine. dUMP + H2O <=> Deoxyuridine + Orthophosphate (R02102, EC 3.1.3.5). Catalysed by 5'-nucleotidase: CGC58_10260; 5'/3'-nucleotidase: CGC58_10510.
Deoxyuridine => dUMP. ATP + Deoxyuridine <=> ADP + dUMP (R02099, EC 2.7.1.21). Catalysed by thymidine kinase: CGC58_05995.
dCMP => Deoxycytidine. dCMP + H2O <=> Deoxycytidine + Orthophosphate (R01664, EC 3.1.3.5). Catalysed by 5'-nucleotidase: CGC58_10260; 5'/3'-nucleotidase: CGC58_10510.
Deoxycytidine => dCMP. ATP + Deoxycytidine <=> ADP + dCMP (R01666, EC 2.7.1.74). Catalysed by deoxyadenosine/deoxycytidine kinase: CGC58_00545.
dCMP <=> dCDP. ATP + dCMP <=> ADP + dCDP (R01665, EC 2.7.4.25). Catalysed by CMP/dCMP kinase: CGC58_09360.
Deoxycytidine => Deoxyuridine. Deoxycytidine + H2O <=> Deoxyuridine + Ammonia (R02485, EC 3.5.4.5). Catalysed by cytidine deaminase: cdd.
dTMP => Thymidine. dTMP + H2O <=> Thymidine + Orthophosphate (R01569, EC 3.1.3.5). Catalysed by 5'-nucleotidase: CGC58_10260; 5'/3'-nucleotidase: CGC58_10510.
Thymidine => dTMP. ATP + Thymidine <=> ADP + dTMP (R01567, EC 2.7.1.21). Catalysed by thymidine kinase: CGC58_05995.
dTTP => dTMP. dTTP + H2O <=> dTMP + Diphosphate (R11323, EC 3.6.1.-). Catalysed by nucleoside triphosphate pyrophosphatase: maf (CGC58_03300).
Adenosine <=> Adenine. Adenosine + Orthophosphate <=> Adenine + alpha-D-Ribose 1-phosphate (R01561, EC 2.4.2.1). Catalysed by purine-nucleoside phosphorylase: CGC58_02180.
Xanthosine 5'-phosphate => Xanthosine. Xanthosine 5'-phosphate + H2O <=> Xanthosine + Orthophosphate (R02719, EC 3.1.3.5). Catalysed by 5'-nucleotidase: CGC58_10260; 5'/3'-nucleotidase: CGC58_10510.
Xanthosine <=> Xanthine. Xanthosine + Orthophosphate <=> Xanthine + alpha-D-Ribose 1-phosphate (R02297, EC 2.4.2.1). Catalysed by purine-nucleoside phosphorylase: CGC58_02180.
ATP => dATP. ATP + Formate <=> dATP + CO2 + H2O (R11634, EC 1.1.98.6). Catalysed by ribonucleoside-triphosphate reductase (formate): nrdD (CGC58_06825).
GTP => dGTP. GTP + Formate <=> dGTP + CO2 + H2O (R11633, EC 1.1.98.6). Catalysed by ribonucleoside-triphosphate reductase (formate): nrdD.
UTP => UMP. UTP + H2O <=> UMP + Diphosphate (R00662, EC 3.6.1.-). Catalysed by nucleoside triphosphate pyrophosphatase: maf.
UTP => dUTP. UTP + Formate <=> dUTP + CO2 + H2O (R11635, EC 1.1.98.6). Catalysed by ribonucleoside-triphosphate reductase (formate): nrdD.
CTP => CMP. CTP + H2O <=> CMP + Diphosphate (R00515, EC 3.6.1.-). Catalysed by nucleoside triphosphate pyrophosphatase: maf.
CTP => dCTP. CTP + Formate <=> dCTP + CO2 + H2O (R11636, EC 1.1.98.6). Catalysed by ribonucleoside-triphosphate reductase (formate): nrdD.
XTP => Xanthosine 5'-phosphate. XTP + H2O <=> Xanthosine 5'-phosphate + Diphosphate (R02720, EC 3.6.1.66). Catalysed by XTP/dITP diphosphohydrolase: CGC58_12105.
dIDP <=> dITP. ATP + dIDP <=> ADP + dITP (R03530, EC 2.7.4.6). Catalysed by nucleoside-diphosphate kinase: CGC58_04320.
dITP => 2'-Deoxyinosine 5'-phosphate. dITP + H2O <=> 2'-Deoxyinosine 5'-phosphate + Diphosphate (R03531, EC 3.6.1.66). Catalysed by XTP/dITP diphosphohydrolase: CGC58_12105.
2'-Deoxyinosine 5'-phosphate => Deoxyinosine. 2'-Deoxyinosine 5'-phosphate + H2O <=> Deoxyinosine + Orthophosphate (R12958, EC 3.1.3.5). Catalysed by 5'-nucleotidase: CGC58_10260; 5'/3'-nucleotidase: CGC58_10510.
Deoxyinosine <=> Hypoxanthine. Deoxyinosine + Orthophosphate <=> Hypoxanthine + 2-Deoxy-D-ribose 1-phosphate (R02748, EC 2.4.2.1). Catalysed by purine-nucleoside phosphorylase: CGC58_02180.
IDP <=> ITP. ATP + IDP <=> ADP + ITP (R00722, EC 2.7.4.6). Catalysed by nucleoside-diphosphate kinase: CGC58_04320.
dAMP <=> dADP. ATP + dAMP <=> ADP + dADP (R01547, EC 2.7.4.3). Catalysed by adenylate kinase: CGC58_07635.
dAMP => Deoxyadenosine. dAMP + H2O <=> Deoxyadenosine + Orthophosphate (R02088, EC 3.1.3.5). Catalysed by 5'-nucleotidase: CGC58_10260; 5'/3'-nucleotidase: CGC58_10510.
Deoxyadenosine => dAMP. ATP + Deoxyadenosine <=> ADP + dAMP (R02089, EC 2.7.1.76). Catalysed by deoxyadenosine/deoxycytidine kinase: CGC58_00545.
Deoxyadenosine <=> Adenine. Deoxyadenosine + Orthophosphate <=> Adenine + 2-Deoxy-D-ribose 1-phosphate (R02557, EC 2.4.2.1). Catalysed by purine-nucleoside phosphorylase: CGC58_02180.

[Modules complete in this genome]
Adenine ribonucleotide biosynthesis, IMP => ADP,ATP (M00049)
Guanine ribonucleotide biosynthesis, IMP => GDP,GTP (M00050)
Pyrimidine ribonucleotide biosynthesis, UMP => UDP/UTP,CDP/CTP (M00052)
Deoxyribonucleotide biosynthesis, ADP/GDP/CDP/UDP => dATP/dGTP/dCTP/dUTP (M00053)
